pair10_40-400REF (csiro/PLUM): Vitamins & Cofactor Biosynthesis
Organism: Pseudomonas aeruginosa PAO1
3 reactions.
The model file names no subsystems; reactions are grouped by the subsystem or pathway that their identifiers have in BiGG, VMH, KEGG or MetaCyc, so a group may be only a fragment of its pathway.

reaction | equation | compartment | EC | gene rule | PMID
MNXR85327 | Adenosyl cobinamide + H2O → Adenosyl-cobyric acid + 1-Aminopropan-2-ol | cytosol | 3.5.1.90 | - | -
CF3Hg | Coenzyme F390 (guanosine) + H2O → Coenzyme ferredoxin 420-2 (oxidized) + GMP C10H12N5O8P + H+ | cytosol | - | - | -
MDHi2 | H+ + NADH + Oxaloacetate → L-Malate + NAD+ | cytosol | 1.1.1.299, 1.1.1.37 | - | -